Valine, leucine and isoleucine biosynthesis in Hyphomonas polymorpha PS728
Subsystem of 1280954.3 (emmamglass/ProbioticsAndWomensHealth), a genome-scale metabolic model of Hyphomonas polymorpha PS728. It holds 18 reactions and 19 genes.
The model file names no subsystems; reactions are grouped by the subsystem or pathway that their identifiers have in BiGG, VMH, KEGG or MetaCyc, so a group may be only a fragment of its pathway.
Gene identifiers with a prefix, such as chel:AL346_05490, appear to be sequence matches in KEGG and can belong to other species.

reaction | equation | compartment | EC | gene rule | PMID
(S)-2-acetolactate pyruvate-lyase (carboxylating) | 2 Pyruvate + H+ → CO2 + (2S)-2-hydroxy-2-methyl-3-oxobutanoate | cytosol | 2.2.1.6, 4.1.3.18 | chel:AL346_05490 or hne:HNE_0449 or hne:HNE_0451 or hne:HNE_0865 | -
(R)-2,3-Dihydroxy-3-methylbutanoate:NADP+ oxidoreductase (isomerizing) | NADPH + H+ + (2S)-2-hydroxy-2-methyl-3-oxobutanoate ⇌ NADP + (2R)-2,3-dihydroxy-3-methylbutanoate | cytosol | 1.1.1.86 | hne:HNE_0447 | -
(R)-2,3-Dihydroxy-3-methylbutanoate hydro-lyase | (2R)-2,3-dihydroxy-3-methylbutanoate → H2O + 3-Methyl-2-oxobutanoate | cytosol | 4.2.1.9 | hne:HNE_1411 | -
2-Isopropylmalate Synthase | H2O + Acetyl-CoA + 3-Methyl-2-oxobutanoate → CoA + H+ + 2-Isopropylmalate | cytosol | 2.3.3.13, 4.1.3.12 | acel:acsn021_37080 or hne:HNE_0440 | -
Isopropylmalate Isomerase | 2-Isopropylmalate ⇌ 2-Isopropylmaleate + H2O | cytosol | 4.2.1.33 | hne:HNE_1477 or hne:HNE_1476 or ster:AOA14_11020 or hne:HNE_0047 or ros:CTJ15_09710 or hne:HNE_0052 or hne:HNE_1078 or hne:HNE_1077 | -
Isopropylmalate Isomerase | 3-Isopropylmalate ⇌ H2O + 2-Isopropylmaleate | cytosol | 4.2.1.33 | hne:HNE_1477 or hne:HNE_1476 or ster:AOA14_11020 or hne:HNE_0047 or ros:CTJ15_09710 or hne:HNE_0052 or hne:HNE_1078 or hne:HNE_1077 | -
Valine--Pyruvate Aminotransferase | Pyruvate + L-Valine ⇌ L-Alanine + 3-Methyl-2-oxobutanoate | cytosol | 2.6.1.66 | lhk:LHK_02491 | -
(S)-2-Acetolactate methylmutase | (2S)-2-hydroxy-2-methyl-3-oxobutanoate ⇌ 2-Oxo-3-hydroxyisovalerate | cytosol | 1.1.1.86, 5.4.99.3 | hne:HNE_0447 | -
(R)-2,3-Dihydroxy-3-methylbutanoate:NADP+ oxidoreductase | NADP + 2,3-Dihydroxy-isovalerate ⇌ NADPH + H+ + 2-Oxo-3-hydroxyisovalerate | cytosol | 1.1.1.86 | hne:HNE_0447 | -
(R)-2-Methylmalate Hydro-Lyase | D-Citramalate ⇌ H2O + Citraconate | cytosol | 4.2.1.35 | hne:HNE_1477 or hne:HNE_1476 or ster:AOA14_11020 or hne:HNE_0047 or ros:CTJ15_09710 or hne:HNE_0052 or hne:HNE_1078 or hne:HNE_1077 | -
2-methylmaleate hydratase | Citraconate + H2O ⇌ D-erythro-3-Methylmalate | cytosol | - | hne:HNE_1477 or hne:HNE_1476 or ster:AOA14_11020 or hne:HNE_0047 or ros:CTJ15_09710 or hne:HNE_0052 or hne:HNE_1078 or hne:HNE_1077 | -
(2R,3S)-3-methylmalate:NAD+ oxidoreductase | NAD + D-erythro-3-Methylmalate → NADH + CO2 + 2-Oxobutyrate | cytosol | 1.1.1.85 | hne:HNE_0056 | -
Acetolactate Synthase | Pyruvate + H+ + 2-Oxobutyrate ⇌ CO2 + 2-Aceto-2-hydroxybutanoate | cytosol | 2.2.1.6 | chel:AL346_05490 or hne:HNE_0449 or hne:HNE_0451 or hne:HNE_0865 | -
(S)-2-Aceto-2-hydroxybutanoate:NADP+ oxidoreductase (isomerizing) | 2-Aceto-2-hydroxybutanoate ⇌ (R)-3-Hydroxy-3-methyl-2-oxopentanoate | cytosol | 1.1.1.86, 5.4.99.3 | hne:HNE_0447 | -
(R)-2,3-Dihydroxy-3-methylpentanoate:NADP+ oxidoreductase | NADP + 2,3-Dihydroxy-3-methylvalerate ⇌ NADPH + H+ + (R)-3-Hydroxy-3-methyl-2-oxopentanoate | cytosol | 1.1.1.86 | hne:HNE_0447 | -
Dihydroxy-Acid Dehydratase | 2,3-Dihydroxy-3-methylvalerate → H2O + 3MOP | cytosol | 4.2.1.9 | hne:HNE_1411 | -
L-Isoleucine:NAD+ oxidoreductase(deaminating) | L-Isoleucine + H2O + NAD ⇌ 3MOP + NADH + NH3 + H+ | cytosol | 1.4.1.9 | hne:HNE_2735 | -
(2R,3S)-3-isopropylmalate:NAD+ oxidoreductase | NAD + 3-Isopropylmalate ⇌ 2-isopropyl-3-oxosuccinate + NADH + H+ | cytosol | 1.1.1.85 | hne:HNE_0056 | -